One subsystem of CP061848 (sDiegoMart/coralme), a genome-scale metabolic model of an organism or community that the file does not name: 7 reactions and 7 genes.
The model file names no subsystems; reactions are grouped by the subsystem or pathway that their identifiers have in BiGG, VMH, KEGG or MetaCyc, so a group may be only a fragment of its pathway.

1. Histidyl-tRNA synthetase, EC 6.1.1.21
   ATP + L-Histidine + TRNA(His) -> AMP + Diphosphate + L-Histidyl-tRNA(His)  (cytosol)
   Genes: G_PA14_14890
   KEGG R03655; MetaNetX MNXR100643

2. Methionyl-tRNA synthetase, EC 6.1.1.10
   ATP + L-Methionine + TRNA(Met) -> AMP + Diphosphate + L-Methionyl-tRNA (Met)  (cytosol)
   Genes: G_PA14_19050
   KEGG R03659; MetaNetX MNXR101488

3. Tryptophanyl-tRNA synthetase, EC 6.1.1.2
   ATP + L-Tryptophan + TRNA(Trp) -> AMP + Diphosphate + L-Tryptophanyl-tRNA(Trp)  (cytosol)
   Genes: G_PA14_57670
   KEGG R03664; MetaNetX MNXR104948

4. Leucyl-tRNA synthetase, EC 6.1.1.4
   ATP + L-Leucine + TRNA(Leu) -> AMP + Diphosphate + L-Leucyl-tRNA(Leu)  (cytosol)
   Genes: G_PA14_12230
   KEGG R03657; MetaNetX MNXR101053

5. Tyrosyl-tRNA synthetase, EC 6.1.1.1
   ATP + L-Tyrosine + TRNA(Tyr) -> AMP + Diphosphate + L-Tyrosyl-tRNA(Tyr)  (cytosol)
   Genes: G_PA14_08560
   KEGG R02918; MetaNetX MNXR105001

6. Arginyl-tRNA synthetase, EC 6.1.1.19
   ATP + L-Arginine + TRNA(Arg) -> AMP + Diphosphate + L-Arginyl-tRNA(Arg)  (cytosol)
   Genes: G_PA14_66750
   KEGG R03646; MetaNetX MNXR95950

7. Threonyl-tRNA synthetase, EC 6.1.1.3
   ATP + L-Threonine + TRNA(Thr) -> AMP + Diphosphate + L-Threonyl-tRNA(Thr)  (cytosol)
   Genes: G_PA14_28650
   KEGG R03663; MetaNetX MNXR104848

Subsystem: tRNA charging